One subsystem of CLasYCPsy_M14 (cristalzucsd/Liberibacter), a genome-scale metabolic model of an organism or community that the file does not name: 3 reactions and 2 genes.

1. Zinc (Zn+2) transport via ABC system (periplasm), EC 3.6.3.5
   ATP + H2O + Zinc => H+ + ADP + Phosphate + Zinc  (unknownCompartment1)

2. Potassium transport in via proton symport (periplasm)
   H+ (h_p_u) + Potassium (k_p_u) => H+ (h_c_u) + Potassium (k_c_u)  (unknownCompartment1)
   Genes: VBICanLib130745_0575

3. Potassium transport out via proton antiport (periplasm)
   H+ (h_p_u) + Potassium (k_c_u) => H+ (h_c_u) + Potassium (k_p_u)  (unknownCompartment1)
   Genes: VBICanLib130745_0857

Subsystem: Inorganic Ion Transport and Metabolism